AGORA2 Streptococcus mutans 4SM1: CoA synthesis
Organism: Streptococcus mutans 4SM1
10 reactions and 10 genes.

reaction | equation | compartment | EC | gene rule | PMID
2DHPL: 2 dehydropantoate formaldehyde lyase 3 methyl 2 oxobutanoate forming | 2-Dehydropantoate <-> 3-methyl-2-oxobutanoate + formaldehyde | cytosol | - | SMU22_RS06050 | -
ACPS1: acyl-carrier protein synthase | apoprotein + CoA -> acyl carrier protein + H+ + adenosine 3,5-bismonophosphate(4-) | cytosol | 2.7.8.7 | SMU22_RS02180 | -
DPRr: 2 dehydropantoate 2 reductase | 2-Dehydropantoate + H+ + NADPH <-> NADP+ + (R)-Pantoate | cytosol | 1.1.1.169 | ilvC [WP_002262760.1] or SMU22_RS06825 | -
PNTK: Pantothenate Kinase | ATP + (R)-Pantothenate -> D-4-Phosphopantothenate + ADP + H+ | cytosol | 2.7.1.33 | 857150.3.448_7.peg | -
PPNCL3: Phosphopantothenate-Cysteine Ligase | D-4-Phosphopantothenate + ATP + L-cysteine -> N-((R)-4-Phosphopantothenoyl)-L-cysteine + AMP + H+ + Diphosphate | cytosol | 6.3.2.-, 6.3.2.5 | SMU22_RS07965 | -
PPCDC: Phosphopantothenoylcysteine Decarboxylase | N-((R)-4-Phosphopantothenoyl)-L-cysteine + H+ -> CO2 + Pantetheine 4-phosphate | cytosol | 4.1.1.36 | 857150.3.273.peg | -
PTPAT: Phosphopantetheine Adenylyltransferase (Ec 2.7.7.3) | ATP + H+ + Pantetheine 4-phosphate -> Dephospho-CoA + Diphosphate | cytosol | - | 857150.3.995_15.peg | -
DPCOAK: Dephospho Coenzyme A Kinase | ATP + Dephospho-CoA -> ADP + CoA + H+ | cytosol | 2.7.1.24 | 857150.3.1710_12.peg | -
r0578: ATP:Pantothenate 4-Phosphotransferase | ATP + pantetheine <-> ADP + H+ + Pantetheine 4-phosphate | cytosol | 2.7.1.33 | 857150.3.448_7.peg | -
r0671: (R)-4-Phosphopantothenate:L-Cysteine Ligase Ec:6.3.2.5 | D-4-Phosphopantothenate + CTP + L-cysteine -> N-((R)-4-Phosphopantothenoyl)-L-cysteine + CMP + H+ + Diphosphate | cytosol | 6.3.2.5 | 857150.3.274.peg | -